C5-branched dibasic acid metabolism in Saccharomyces cerevisiae S288C
Subsystem of The Consensus Genome-Scale Metabolic Model of Yeast (hongzhonglu/digital_cell_course), a genome-scale metabolic model of Saccharomyces cerevisiae S288C. It holds 4 reactions and 3 genes.

reaction | equation | compartment | EC | gene rule | PMID
itaconate-CoA ligase (ADP-forming) | ATP + CoA + itaconate ⇌ ADP + itaconyl-CoA + phosphate | mitochondrion | 6.2.1.5 | LSC2 [YGR244C] and LSC1 [YOR142W] | 9874242
spontaneous cis-aconitate(3-) to trans-aconitate | cis-aconitate ⇌ trans-aconitate | mitochondrion | - | - | 11329290
spontaneous cis-aconitate(3-) to trans-aconitate | cis-aconitate ⇌ trans-aconitate | cytoplasm | - | - | 11329290
trans-aconitate 3-methyltransferase | S-adenosyl-L-methionine + trans-aconitate → (2E)-3-(methoxycarbonyl)pent-2-enedioic acid + S-adenosyl-L-homocysteine | cytoplasm | 2.1.1.145 | TMT1 [YER175C] | 15147181